A KEGG organism pathway
Organism: Treponema pallidum subsp. pertenue CDC2 (Prokaryotes > Bacteria > Spirochaetota > Treponema)
Genes are placed on KEGG's reference pathway by orthology. The organism may not use every step.

## Interactions and regulation (reference wiring, genes placed by orthology)
* Key: -> activation, -| inhibition, => induced expression, =| repressed expression, --- binding, -+- dissociation, ..> indirect effect, -/- lost interaction, ... state change.
* nifS -> thiI

## Genes
* nifS (TPECDC2_0863): bifunctional cysteine sulfinate desulfinase/cysteine desulfurase [K04487; EC 2.8.1.7]
* thiI (TPECDC2_0559): thiamine biosynthesis ATP pyrophosphatase [K03151; EC 2.8.1.4]

The pathway described above: Sulfur relay system - Treponema pallidum subsp. pertenue CDC2
KEGG pathway tpc04122
Class: Genetic Information Processing > Folding, sorting and degradation
